EMBL GEMs Bdellovibrio bacteriovorus R0: Inorganic Ion Transport and Metabolism
Organism: Bdellovibrio bacteriovorus R0
32 reactions and 15 genes.
The model file names no subsystems; reactions are grouped by the subsystem or pathway that their identifiers have in BiGG, VMH, KEGG or MetaCyc, so a group may be only a fragment of its pathway.

1. Calcium (Ca+2) transport out via proton antiport (periplasm)
   Calcium [cytosol] + H+ [periplasm] -> H+ [cytosol] + Calcium [periplasm]
   Genes: WP_061835009.1

2. Chloride transport out via proton antiport (2:1) (periplasm)
   H+ [cytosol] + 2 Chloride [periplasm] -> 2 Chloride [cytosol] + H+ [periplasm]
   Genes: WP_061833144.1 or WP_061835619.1

3. Coprogen(Fe(III)) reductase
   2 Coprogen + Reduced riboflavin -> 2 Coprogen unloaded (no Fe(III)) + 2 Fe2+ + 2 H+ + Riboflavin  (cytosol)

4. Coprogen unloaded secretion
   Coprogen unloaded (no Fe(III)) [cytosol] + H+ [periplasm] -> H+ [cytosol] + Coprogen unloaded (no Fe(III)) [periplasm]

5. Coprogen unloaded secretion (extracellular)
   Coprogen unloaded (no Fe(III)) [periplasm] + H+ [periplasm] -> H+ [cytosol] + Coprogen unloaded (no Fe(III)) [extracellular space]

6. Iron (Fe+2) transport out via proton antiport (periplasm)
   Fe2+ [cytosol] + H+ [periplasm] -> H+ [cytosol] + Fe2+ [periplasm]
   Genes: WP_061834607.1

7. Iron (II) transport via ABC system (periplasm)
   ATP [cytosol] + H2O [cytosol] + Fe2+ [periplasm] -> ADP [cytosol] + Fe2+ [cytosol] + H+ [cytosol] + Phosphate [cytosol]
   Genes: WP_061833655.1 or WP_061835945.1

8. Iron (+2) transport in via permease (no H+)
   Fe2+ [periplasm] -> Fe2+ [cytosol]
   Genes: WP_061833064.1

9. Copper transport in via permease (no H+)
   Cu2+ [periplasm] -> Cu2+ [cytosol]
   Genes: WP_061833064.1

10. Enterochelin transport (secretion periplasm)
   Enterochelin [periplasm] + H+ [periplasm] -> H+ [cytosol] + Enterochelin [extracellular space]
   Genes: WP_061833471.1

11. Magnesium (Mg+2) ABC transporter (ubtake, periplasm), EC 3.6.3.2
   ATP [cytosol] + H2O [cytosol] + Magnesium [periplasm] -> ADP [cytosol] + H+ [cytosol] + Magnesium [cytosol] + Phosphate [cytosol]
   Genes: WP_061836869.1

12. Sodium proton antiporter (H:NA is 2) (periplasm)
   Sodium [cytosol] + 2 H+ [periplasm] -> 2 H+ [cytosol] + Sodium [periplasm]
   Genes: WP_061833118.1

13. Sodium transport out via proton antiport (cytoplasm to periplasm)
   Sodium [cytosol] + H+ [periplasm] -> H+ [cytosol] + Sodium [periplasm]
   Genes: WP_061833491.1 or WP_061835009.1

14. Ammonia reversible transport (periplasm)
   Ammonium [periplasm] <-> Ammonium [cytosol]
   Genes: none (spontaneous)

15. Nickle (Ni+2) transport out via proton antiport (periplasm)
   Nickel [cytosol] + H+ [periplasm] -> H+ [cytosol] + Nickel [periplasm]
   Genes: WP_061834607.1

16. Nitrate transport in via nitrite antiport (periplasm)
   Nitrite [cytosol] + Nitrate [periplasm] -> Nitrate [cytosol] + Nitrite [periplasm]

17. Salmochelin s2 Fe III import
   H+ [periplasm] + Salmochelin-S2-Fe-III [extracellular space] -> H+ [cytosol] + Salmochelin-S2-Fe-III [periplasm]

18. Salmochelin s2 Fe III transport via ABC system periplasm
   ATP [cytosol] + H2O [cytosol] + Salmochelin-S2-Fe-III [periplasm] -> ADP [cytosol] + H+ [cytosol] + Phosphate [cytosol] + Salmochelin-S2-Fe-III [cytosol]

19. Salmochelin s2 Fe III reduction and offloading
   Reduced riboflavin + 2 Salmochelin-S2-Fe-III -> 2 Fe2+ + 2 H+ + Riboflavin + 2 Salmochelin-S2  (cytosol)

20. Salmochelin s2 hydrolase
   H2O + Salmochelin-S2 -> Salmochelin-S1 + Salmochelin-SX  (cytosol)

21. Salmochelin s1 hydrolase
   H2O + Salmochelin-S1 -> 2,3-dihydroxybenzoylserine + Salmochelin-SX  (cytosol)

22. Sulfate transport in via proton symport (periplasm to cytoplasm)
   H+ [periplasm] + Sulfate [periplasm] -> H+ [cytosol] + Sulfate [cytosol]

23. Cadmium (Cd+2) transport out via proton antiport (periplasm)
   Cadmium [cytosol] + H+ [periplasm] -> H+ [cytosol] + Cadmium [periplasm]
   Genes: WP_061834607.1

24. Cadmium (+2) transport in via permease (no H+)
   Cadmium [periplasm] -> Cadmium [cytosol]
   Genes: WP_061833064.1

25. Cobalt (Co+2) transport out via proton antiport (periplasm)
   Co2+ [cytosol] + H+ [periplasm] -> H+ [cytosol] + Co2+ [periplasm]
   Genes: WP_061834607.1

26. Cobalt transport in via permease (no H+)
   Co2+ [periplasm] -> Co2+ [cytosol]
   Genes: WP_061833064.1

27. Potassium transport in via proton symport (periplasm)
   H+ [periplasm] + Potassium [periplasm] -> H+ [cytosol] + Potassium [cytosol]
   Genes: WP_061835839.1

28. Potassium transport out via proton antiport (periplasm)
   Potassium [cytosol] + H+ [periplasm] -> H+ [cytosol] + Potassium [periplasm]
   Genes: WP_061833461.1 or WP_061835009.1 or WP_061835446.1 or WP_061835752.1

29. Manganese (Mn+2) transport out via proton antiport (periplasm)
   Mn2+ [cytosol] + H+ [periplasm] -> H+ [cytosol] + Mn2+ [periplasm]
   Genes: WP_061834607.1

30. Manganese transport in via permease (no H+)
   Mn2+ [periplasm] -> Mn2+ [cytosol]
   Genes: WP_061833064.1

31. Zinc (Zn+2) transport out via proton antiport (periplasm)
   Zinc [cytosol] + H+ [periplasm] -> H+ [cytosol] + Zinc [periplasm]
   Genes: WP_061834607.1

32. Zinc transport in via permease (no H+)
   Zinc [periplasm] -> Zinc [cytosol]
   Genes: WP_061833064.1

Genes: WP_061835009.1, WP_061834607.1, WP_061833064.1, WP_061833144.1, WP_061835619.1, WP_061833655.1, WP_061835945.1, WP_061833471.1, WP_061835839.1, WP_061833461.1, WP_061835446.1, WP_061835752.1, WP_061836869.1, WP_061833118.1, WP_061833491.1